KBase model GCF_000009825.1: genome-scale metabolic model of Shouchella clausii KSM-K16

The model has 1361 reactions, 1176 metabolites and 1015 genes. Metabolites by compartment: cytosol 1057, extracellular space 119.
The model file names no subsystems; reactions are grouped by the subsystem or pathway that their identifiers have in BiGG, VMH, KEGG or MetaCyc, so a group may be only a fragment of its pathway.

Subsystems (reactions, genes):
- Reactions with no subsystem: 269, 224
- Exchange and demand reactions: 120, 0
- Glycerophospholipid metabolism: 87, 17
- Transport: 77, 125
- Pyrimidine metabolism: 63, 44
- Purine metabolism: 58, 48
- Transport, Inner Membrane: 42, 113
- Fatty acid biosynthesis: 35, 17
- Arginine and proline metabolism: 27, 30
- Glycine, serine and threonine metabolism: 25, 34
- Valine, leucine and isoleucine degradation: 23, 17
- Porphyrin and chlorophyll metabolism: 21, 15
- Glycolysis / Gluconeogenesis: 20, 31
- Cysteine and methionine metabolism: 19, 21
- Pentose phosphate pathway: 19, 27
- Phenylalanine, tyrosine and tryptophan biosynthesis: 19, 19
- Fatty acid elongation: 17, 7
- Pentose and glucuronate interconversions: 15, 20
- Alanine, aspartate and glutamate metabolism: 15, 20
- Glyoxylate and dicarboxylate metabolism: 15, 18
- Histidine metabolism: 14, 17
- Folate biosynthesis: 13, 10
- Inorganic Ion Transport and Metabolism: 12, 21
- Terpenoid backbone biosynthesis: 12, 9
- Nicotinate and nicotinamide metabolism: 12, 13
- Ubiquinone and other terpenoid-quinone biosynthesis: 12, 3
- Citrate cycle (TCA cycle): 11, 10
- Pantothenate and CoA biosynthesis: 11, 10
- Propanoate metabolism: 11, 10
- Oxidative Phosphorylation: 10, 18
- Amino sugar and nucleotide sugar metabolism: 10, 13
- Galactose metabolism: 10, 18
- Riboflavin metabolism: 9, 5
- Lysine biosynthesis: 9, 6
- Valine, leucine and isoleucine biosynthesis: 9, 8
- Thiamine metabolism: 8, 8
- Peptidoglycan biosynthesis: 7, 6
- Streptomycin biosynthesis: 7, 9
- One carbon pool by folate: 7, 4
- Fructose and mannose metabolism: 7, 11
- Alternate Carbon Metabolism: 6, 10
- Inositol phosphate metabolism: 6, 6
- Fatty Acid Degradation: 6, 11
- Starch and sucrose metabolism: 5, 9
- beta-Alanine metabolism: 5, 10
- Vitamin B6 metabolism: 5, 8
- Nitrogen metabolism: 5, 6
- Glycerolipid metabolism: 5, 15
- Pyruvate metabolism: 5, 6
- Benzoate degradation: 4, 5
- Methane metabolism: 4, 6
- Tryptophan metabolism: 4, 4
- Cofactor and Prosthetic Group Biosynthesis: 4, 6
- Sulfur metabolism: 4, 5
- Naphthalene degradation: 4, 2
- Transport, extracellular: 4, 4
- Lysine degradation: 3, 4
- Phenylalanine metabolism: 3, 3
- Tyrosine metabolism: 3, 2
- Transport, Vacuolar: 3, 4
- D-Alanine metabolism: 3, 2
- Butanoate metabolism: 3, 6
- D-Glutamine and D-glutamate metabolism: 3, 3
- Synthesis and degradation of ketone bodies: 3, 4
- glycerol-3-phosphate to cytochrome bo oxidase electron transfer: 2, 2
- Taurine and hypotaurine metabolism: 2, 2
- Carbon fixation in photosynthetic organisms: 2, 4
- Aminobenzoate degradation: 2, 3
- superpathway of chorismate metabolism: 2, 1
- Citric Acid Cycle: 2, 4
- Glutathione metabolism: 2, 6
- Carbohydrates and related molecules: 2, 4
- adenosylcobalamin biosynthesis II (aerobic): 2, 2
- aerobic respiration I (cytochrome c): 2, 8
- long-chain fatty acid activation: 2, 4
- S-adenosyl-L-methionine cycle I: 1, 1
- (aminomethyl)phosphonate degradation: 1, 2
- Methionine Metabolism: 1, 1
- Cysteine Metabolism: 1, 2
- Amino acids and related molecules: 1, 1
- Polycyclic aromatic hydrocarbon degradation: 1, 1
- spermine and spermidine degradation I: 1, 1
- Purine and Pyrimidine Biosynthesis: 1, 2
- Cyanoamino acid metabolism: 1, 1
- glycerol degradation I: 1, 1
- Butirosin and neomycin biosynthesis: 1, 2
- Teichoic acid biosynthesis: 1, 2
- superpathway of phospholipid biosynthesis I (bacteria): 1, 2
- Peptidoglycan Metabolism: 1, 2
- Ascorbate and aldarate metabolism: 1, 1
- 1,3-propanediol biosynthesis (engineered): 1, 1
- Lipopolysaccharide biosynthesis: 1, 1
- Lipoic acid metabolism: 1, 1
- superoxide radicals degradation: 1, 4
- Dioxin degradation: 1, 1
- rubber biosynthesis: 1, 1
- Alanine and Aspartate Metabolism: 1, 2
- Lipids: 1, 3
- glycerol degradation V: 1, 3
- formaldehyde oxidation II (glutathione-dependent): 1, 2
- heterolactic fermentation: 1, 1
- ATP biosynthesis: 1, 6
- acetoin degradation: 1, 4
- ophiobolin F biosynthesis: 1, 2
- enterobacterial common antigen biosynthesis: 1, 1
- Quinone Biosynthesis: 1, 2
- pyruvate fermentation to hexanol (engineered): 1, 3
- Methionine and cysteine metabolism: 1, 2
- Valine, leucine, and isoleucine metabolism: 1, 3
- Carbon fixation pathways in prokaryotes: 1, 4
- superpathway of cytosolic glycolysis (plants), pyruvate dehydrogenase and TCA cycle: 1, 2
- Channel-type facilitator: 1, 3
- Styrene degradation: 1, 1
- Biosynthesis of siderophore group nonribosomal peptides: 1, 1
- Inositol Metabolism: 1, 1
- Nucleotide Metabolism: 1, 1
- arsenic detoxification (mammals): 1, 1
- superpathway of histidine, purine, and pyrimidine biosynthesis: 1, 2
- Transport, Outer Membrane Porin: 1, 1
- sedoheptulose bisphosphate bypass: 1, 2
- pentose phosphate pathway (oxidative branch) I: 1, 1
- Transport, periplasmatic: 1, 7
- Fatty acid activation: 1, 4
- poly(ribitol phosphate) wall teichoic acid biosynthesis I (B. subtilis): 1, 0
- Fatty acid synthesis: 1, 0
- trehalose biosynthesis I: 1, 0
- L-lysine biosynthesis I: 1, 0

Biomass reaction GramPositiveBiomass auto biomass: 41.2914 ATP + 0.00793966 NAD + 0.00793966 NADP + 0.00793966 CoA + 0.00793966 FAD + 0.00793966 Pyridoxal phosphate + 0.00793966 S-Adenosyl-L-methionine + 0.261005 L-Glutamate + 0.00793966 Heme + 0.00793966 Mn2+ + 0.409331 Glycine + 0.00793966 Zn2+ + 0.267561 L-Alanine + 0.0424026 GTP + 0.323695 L-Lysine + 0.148326 L-Aspartate + 0.00793966 GSH + 0.00793966 Sulfate + 0.193398 L-Arginine + 0.0261242 CTP + 0.261005 L-Glutamine + 0.216753 L-Serine + 0.00793966 TPP + 0.00793966 Cu2+ + 0.113498 L-Methionine + 0.0282247 UTP + 0.00793966 Ca2+ + 0.0544956 L-Tryptophan + 0.176189 L-Phenylalanine + 41.257 H+ + 0.11104 L-Tyrosine + 0.056954 L-Cysteine + 0.00793966 Tetrahydrofolate + 0.00793966 Cl- + 0.34746 L-Leucine + 0.0148349 dATP + 0.00793966 Putrescine + 0.0819482 L-Histidine + 0.161028 L-Proline + 0.148326 L-Asparagine + 0.00793966 Co2+ + 0.307716 L-Valine + 0.186842 L-Threonine + 0.00793966 Calomide + 0.00793966 10-Formyltetrahydrofolate + 0.00793966 K+ + 0.00793966 Riboflavin + 0.0120399 dGTP + 0.00793966 Mg + 0.00793966 Spermidine + 0.270429 L-Isoleucine + 0.00793966 5-Methyltetrahydrofolate + 0.0120399 dCTP + 0.0148349 TTP + 0.00793966 Siroheme + 0.00180606 Bactoprenyl diphosphate + 0.00793966 Fe2+ + 0.00793966 fe3 + 0.00180606 tcam + 0.00793966 ACP + 0.00793966 2-Demethylmenaquinone 8 + 0.00793966 Menaquinone 8 + 0.00858713 phosphatidylethanolamine dioctadecanoyl + 0.00858713 Phosphatidylglycerol dioctadecanoyl + 0.00793966 Ubiquinone-8 + 0.00180606 Peptidoglycan polymer (n subunits) + 0.00180606 glycerol teichoic acid (n=45), linked, unsubstituted + 0.00180606 glycerol teichoic acid (n=45), linked, D-ala substituted + 0.00180606 glycerol teichoic acid (n=45), linked, glucose substituted + 0.00858713 Diisoheptadecanoylphosphatidylethanolamine + 0.00858713 Dianteisoheptadecanoylphosphatidylethanolamine + 0.00858713 Diisoheptadecanoylphosphatidylglycerol + 0.00858713 Dianteisoheptadecanoylphosphatidylglycerol + 0.00180606 Stearoyllipoteichoic acid (n=24), linked, unsubstituted + 0.00180606 Isoheptadecanoyllipoteichoic acid (n=24), linked, unsubstituted + 0.00180606 Anteisoheptadecanoyllipoteichoic acid (n=24), linked, unsubstituted + 0.00180606 Stearoyllipoteichoic acid (n=24), linked, glucose substituted + 0.00180606 Isoheptadecanoyllipoteichoic acid (n=24), linked, glucose substituted + 0.00180606 Anteisoheptadecanoyllipoteichoic acid (n=24), linked, glucose substituted + 0.00180606 Stearoyllipoteichoic acid (n=24), linked, N-acetyl-D-glucosamine + 0.00180606 Isoheptadecanoyllipoteichoic acid (n=24), linked, N-acetyl-D-glucosamine + 0.00180606 Anteisoheptadecanoyllipoteichoic acid (n=24), linked, N-acetyl-D-glucosamine + 0.00180606 Stearoyllipoteichoic acid (n=24), linked, D-alanine substituted + 0.00180606 Isoheptadecanoyllipoteichoic acid (n=24), linked, D-alanine substituted + 0.00180606 Anteisoheptadecanoyllipoteichoic acid (n=24), linked, D-alanine substituted + 0.00858713 Stearoylcardiolipin (B. subtilis) + 0.00858713 Isoheptadecanoylcardiolipin (B. subtilis) + 0.00858713 Anteisoheptadecanoylcardiolipin (B. subtilis) + Protein biosynthesis + DNA replication + RNA transcription => 45.354 H2O + 41.257 ADP + 41.2491 Phosphate + 0.184896 PPi + 0.00793966 Dimethylbenzimidazole + 0.00793966 Cobinamide + Biomass + 0.00793966 apo-ACP + 0.00722423 Peptidoglycan polymer (n-1 subunits)